Thiamine metabolism in Helicobacter pylori Hp H 36
Subsystem of AGORA2 Helicobacter pylori Hp H 36, a genome-scale metabolic model of Helicobacter pylori Hp H 36, version 2.01. It holds 7 reactions and 15 genes.
Reactions are grouped by the subsystem they have in other AGORA2 strains.

- 4-Methyl-5-(2-hydroxyethyl)-thiazole + ATP → 4-Methyl-5-(2-phosphoethyl)-thiazole + ADP + H+ in the cytoplasm. hydroxyethylthiazole kinase (EC 2.7.1.50), encoded by WP_001881296.1 or AYS58_RS05660.
- 2-Methyl-4-amino-5-hydroxymethylpyrimidine diphosphate + 4-Methyl-5-(2-phosphoethyl)-thiazole + H+ → Diphosphate + Thiamin monophosphate in the cytoplasm. thiamine-phosphate diphosphorylase (EC 2.5.1.3), encoded by AYS58_RS05650.
- 2-Methyl-4-amino-5-hydroxymethylpyrimidine diphosphate + 4-Methyl-5-[2-(phosphonooxy)ethyl]-1,3-thiazole-2-carboxylate + 2 H+ ⇌ CO2 + Diphosphate + Thiamin monophosphate in the cytoplasm. Thiamine-phosphate diphosphorylase, encoded by 992044.3.1180_5.peg.
- 4-Amino-5-hydroxymethyl-2-methylpyrimidine + ATP → 4-Amino-2-methyl-5-phosphomethylpyrimidine + ADP + H+ in the cytoplasm. hydroxymethylpyrimidine kinase (ATP) (EC 2.7.1.49), encoded by AYS58_RS05655.
- 4-Amino-2-methyl-5-phosphomethylpyrimidine + ATP → 2-Methyl-4-amino-5-hydroxymethylpyrimidine diphosphate + ADP in the cytoplasm. phosphomethylpyrimidine kinase (EC 2.7.4.7), encoded by 992044.3.1181_18.peg.
- ATP + L-cysteine + 1-deoxy-D-xylulose 5-phosphate + L-tyrosine → 4-Hydroxy-benzyl alcohol + 4-Methyl-5-(2-phosphoethyl)-thiazole + L-alanine + AMP + CO2 + H2O + H+ + Diphosphate in the cytoplasm. thiazole phosphate synthesis, encoded by unknown gene and (AYS58_RS00165 or AYS58_RS05500) and unknown gene and (AYS58_RS03190 or WP_001201090.1 or AYS58_RS01670 or WP_001251173.1 or AYS58_RS01665) and unknown genes.
- ATP + Thiamin → AMP + H+ + Thiamine diphosphate in the cytoplasm. Thiamin Pyrophosphokinase (Ec 2.7.6.2), encoded by AYS58_RS06885 or AYS58_RS06955.